One subsystem of Path2Models BMID000000141897, a genome-scale metabolic model of Halogeometricum borinquense (strain ATCC 700274 / DSM 11551 / JCM 10706 / PR3): 23 reactions and 27 genes.
The model assigns no subsystems; reactions are grouped by the KEGG pathway of their KEGG reaction, so a group may be only a fragment of its pathway. Arrows are two-way because the pipeline did not curate directions.

- H2O + UDP-D-glucose(2-) + 2 NAD(+) ⇌ 3 H(+) + 2 NADH(2-) + UDP-alpha-D-glucuronate(3-) in the intracellular. UDP-glucose:NAD+ 6-oxidoreductase (EC 1.1.1.22), encoded by aglM.
- H2O + 2 NAD(+) + UDP-N-acetyl-alpha-D-mannosamine ⇌ 3 H(+) + 2 NADH(2-) + UDP-N-acetyl-alpha-D-mannosaminouronate in the intracellular. UDP-N-acetyl-D-mannosamine:NAD+ 1-oxidoreductase (EC 1.1.1.336), encoded by HBOR_RS18500.
- UDP-D-glucose(2-) ⇌ UDP-alpha-D-galactose in the intracellular. UDP-glucose 4-epimerase (EC 5.1.3.2), encoded by HBOR_RS07965 or HBOR_RS08210 or HBOR_RS09975 or HBOR_RS15235.
- H2O + UDP-N-acetyl-alpha-D-glucosamine(2-) ⇌ H(+) + UDP + N-acetyl-alpha-D-mannosamine in the intracellular. UDP-N-acetyl-D-glucosamine 2-epimerase (EC 3.2.1.-, 3.2.1.183, 5.1.3.14), encoded by wecB or MetaCyc_GCNS_3847_MONOMER.
- UDP-N-acetyl-alpha-D-glucosamine(2-) ⇌ UDP-N-acetyl-alpha-D-mannosamine in the intracellular. UDP-N-acetyl-D-glucosamine 2-epimerase (EC 5.1.3.14), encoded by wecB or MetaCyc_GCNS_3847_MONOMER.
- CDP-3,6-dideoxy-D-mannose(2-) ⇌ CDP-3,6-dideoxy-D-glucose(2-) in the intracellular. CDP-3,6-dideoxy-D-glucose 2-epimerase (EC 5.1.3.10), encoded by HBOR_RS08205.
- beta-D-fructofuranose 6-phosphate(2-) ⇌ alpha-D-glucose 6-phosphate(2-) in the intracellular. alpha-D-Glucose 6-phosphate ketol-isomerase (EC 5.3.1.9), encoded by HBOR_RS02720 or MetaCyc_GCNS_563_MONOMER.
- alpha-D-glucose 6-phosphate(2-) ⇌ alpha-D-glucose 1-phosphate(2-) in the intracellular. alpha-D-Glucose 1-phosphate 1,6-phosphomutase (EC 5.4.2.10, 5.4.2.2, 5.4.2.5, 5.4.2.6, 5.4.2.8), encoded by glmM.
- H(+) + alpha-D-glucose 6-phosphate(2-) + ADP ⇌ ATP + alpha-D-glucose in the intracellular. ATP:alpha-D-glucose 6-phosphotransferase (EC 2.7.1.1, 2.7.1.2), encoded by HBOR_RS13465.
- an oligophosphate + alpha-D-glucose ⇌ an oligophosphate + alpha-D-glucose 6-phosphate(2-) in the intracellular. Polyphosphate:D-glucose 6-phosphotransferase (EC 2.7.1.63), encoded by HBOR_RS13465.
- H(+) + ADP + beta-D-fructofuranose 6-phosphate(2-) ⇌ beta-D-fructofuranose + ATP in the intracellular. ATP:D-fructose 6-phosphotransferase (EC 2.7.1.1, 2.7.1.4), encoded by HBOR_RS09835.
- alpha-D-mannose 1-phosphate(2-) ⇌ D-mannopyranose 6-phosphate(2-) in the intracellular. D-mannose 6-phosphate 1,6-phosphomutase (EC 5.4.2.8), encoded by glmM or MetaCyc_GCNS_3851_MONOMER or MetaCyc_GCNS_3656_MONOMER or MetaCyc_GCNS_53_MONOMER or MetaCyc_GCNS_257_MONOMER or MetaCyc_GCNS_1831_MONOMER.
- beta-D-fructofuranose 6-phosphate(2-) ⇌ D-mannopyranose 6-phosphate(2-) in the intracellular. D-mannose-6-phosphate aldose-ketose-isomerase (EC 5.3.1.8), encoded by MetaCyc_GCNS_2878_MONOMER.
- H(+) + GTP + alpha-D-mannose 1-phosphate(2-) ⇌ diphosphate(3-) + GDP-alpha-D-mannose in the intracellular. GTP:alpha-D-mannose-1-phosphate guanylyltransferase (EC 2.7.7.13), encoded by HBOR_RS13915 or MetaCyc_GCNS_2878_MONOMER.
- H(+) + GDP-alpha-D-mannose + phosphate ⇌ H(+) + GDP(2-) + alpha-D-mannose 1-phosphate(2-) in the intracellular. GDP:D-mannose-1-phosphate guanylyltransferase (EC 2.7.7.22), encoded by HBOR_RS13915 or MetaCyc_GCNS_2878_MONOMER.
- H(+) + diphosphate(3-) + UDP-N-acetyl-alpha-D-glucosamine(2-) ⇌ H(+) + UTP (3-) + N-acetyl-alpha-D-glucosamine 1-phosphate(2-) in the intracellular. UTP:N-acetyl-alpha-D-glucosamine-1-phosphate uridylyltransferase (EC 2.7.7.23), encoded by glmU.
- H(+) + CoA + N-acetyl-alpha-D-glucosamine 1-phosphate(2-) ⇌ acetyl-CoA(4-) + alpha-D-glucosamine 1-phosphate(1-) in the intracellular. Acetyl-CoA:D-glucosamine-1-phosphate N-acetyltransferase (EC 2.3.1.157), encoded by glmU.
- alpha-D-glucosamine 1-phosphate(1-) ⇌ 2-ammonio-2-deoxy-D-glucopyranose 6-phosphate(1-) in the intracellular. D-Glucosamine 1-phosphate 1,6-phosphomutase (EC 5.4.2.10, 5.4.2.2), encoded by glmM.
- L-glutamine zwitterion + beta-D-fructofuranose 6-phosphate(2-) ⇌ 2-ammonio-2-deoxy-D-glucopyranose 6-phosphate(1-) + L-glutamate in the intracellular. L-glutamine:D-fructose-6-phosphate isomerase (deaminating) (EC 2.6.1.16), encoded by glmS or HBOR_RS03050 or MetaCyc_GCNS_3841_MONOMER.
- H2O + 2-ammonio-2-deoxy-D-glucopyranose 6-phosphate(1-) ⇌ NH4(+) + beta-D-fructofuranose 6-phosphate(2-) in the intracellular. D-glucosamine-6-phosphate aminohydrolase (ketol isomerizing) (EC 3.5.99.6), encoded by HBOR_RS03050 or glmS.
- H2O + chitin ⇌ N-acetyl-D-glucosaminide + chitin in the intracellular. [1,4-(N-Acetyl-beta-D-glucosaminyl)]n glycanohydrolase (EC 3.2.1.14), encoded by HBOR_RS17105.
- H2O + chitin ⇌ N-acetyl-D-glucosamine + chitin in the intracellular. D-Mannitol:NAD+ 2-oxidoreductase (EC 3.2.1.14), encoded by HBOR_RS17105.
- H2O + chitin ⇌ acetate + chitosan in the intracellular. Chitin amidohydrolase (EC 3.5.1.41), encoded by MetaCyc_GCNS_3797_MONOMER.

Subsystem: Amino sugar and nucleotide sugar metabolism